One subsystem of Stanieria-Cyanosphaera (paromita98/RECONSTRUCTION-OF-GENOME-SCALE-METABOLIC-MODEL), a genome-scale metabolic model of Stanieria cyanosphaera: 26 reactions and 6 genes.

reaction | equation | compartment | EC | gene rule | PMID
NAD+ phosphohydrolase | H2O + NAD => 2 H+ + AMP + Nicotinamide ribonucleotide | cytosol | 3.6.1.9, 3.6.1.19 | - | -
ATP:nicotinamide-nucleotide adenylyltransferase | ATP + Nicotinamide ribonucleotide <=> PPi + NAD | cytosol | 2.7.7.18 | - | -
Nicotinamide ribonucleotide phosphohydrolase | H2O + Nicotinamide ribonucleotide => Phosphate + N-Ribosylnicotinamide | cytosol | 3.1.3.5 | NC_019748_1_436623_435844 | -
Adenosine 5'-monophosphate phosphohydrolase | H2O + AMP => Phosphate + Adenosine | cytosol | 3.1.3.5 | NC_019748_1_436623_435844 | -
Cytidine-5'-monophosphate phosphohydrolase | H2O + CMP => Phosphate + Cytidine | cytosol | 3.1.3.5 | NC_019748_1_436623_435844 | -
Uridine 5'-monophosphate phosphohydrolase | H2O + UMP => Phosphate + Uridine | cytosol | 3.1.3.5 | NC_019748_1_436623_435844 | -
Uridine ribohydrolase | H2O + Uridine <=> Uracil + D-Ribose | cytosol | 3.2.2.3 | NC_019748_1_170073_168559 or NC_019748_1_2740869_2739424 or NC_019748_1_2811895_2810153 | -
Uridine ribohydrolase | H2O + Uridine <=> Uracil + beta-D-Ribofuranose | cytosol | 3.2.2.3 | NC_019748_1_170073_168559 or NC_019748_1_2740869_2739424 or NC_019748_1_2811895_2810153 | -
Inosine 5'-monophosphate phosphohydrolase | H2O + IMP => Phosphate + Inosine | cytosol | 3.1.3.5 | NC_019748_1_436623_435844 | -
Guanosine 5'-monophosphate phosphohydrolase | H2O + GMP => Phosphate + Guanosine | cytosol | 3.1.3.5 | NC_019748_1_436623_435844 | -
Nicotinamide amidohydrolase | H2O + Nicotinamide => NH3 + Niacin | cytosol | 3.5.1.19 | - | -
Nicotinate D-ribonucleotide:diphosphate phosphoribosyltransferase | PRPP + Niacin => PPi + Nicotinate ribonucleotide | cytosol | 6.3.4.21, 2.4.2.11 | NC_019748_1_4546571_4545315 | -
ATP:nicotinamide-nucleotide adenylyltransferase | ATP + Nicotinate ribonucleotide <=> PPi + Deamido-NAD | cytosol | 2.7.7.18 | - | -
deamido-NAD+:ammonia ligase (AMP-forming) | NH3 + ATP + Deamido-NAD => PPi + 2 H+ + NAD + AMP | cytosol | 6.3.5.1 | NC_019748_1_4542813_4541095 | -
Deamido-NAD+:L-glutamine amido-ligase (AMP-forming) | H2O + ATP + L-Glutamine + Deamido-NAD => PPi + 2 H+ + NAD + L-Glutamate + AMP | cytosol | 6.3.5.1 | NC_019748_1_4542813_4541095 | -
Deamino-NAD+ nucleotidohydrolase | H2O + Deamido-NAD => 2 H+ + AMP + Nicotinate ribonucleotide | cytosol | 3.6.1.9, 3.6.1.19 | - | -
Nicotinate D-ribonucleotide phosphohydrolase | H2O + Nicotinate ribonucleotide => Phosphate + Nicotinate D-ribonucleoside | cytosol | 3.1.3.5 | NC_019748_1_436623_435844 | -
nicotinic acid mononucleotide pyrophosphorylase | H2O + ATP + PRPP + Niacin => PPi + Phosphate + H+ + ADP + Nicotinate ribonucleotide | cytosol | 6.3.4.21, 2.4.2.11 | NC_019748_1_4546571_4545315 | -
Thymidylate 5'-phosphohydrolase | H2O + dTMP => Phosphate + Thymidine | cytosol | 3.1.3.5 | NC_019748_1_436623_435844 | -
2'-Deoxycytidine 5'-monophosphate phosphohydrolase | H2O + dCMP => Phosphate + Deoxycytidine | cytosol | 3.1.3.5 | NC_019748_1_436623_435844 | -
2'-Deoxyguanosine 5'-monophosphate phosphohydrolase | H2O + dGMP => Phosphate + Deoxyguanosine | cytosol | 3.1.3.5 | NC_019748_1_436623_435844 | -
2'-Deoxyadenosine 5'-monophosphate phosphohydrolase | H2O + dAMP => Phosphate + Deoxyadenosine | cytosol | 3.1.3.5 | NC_019748_1_436623_435844 | -
2'-Deoxyuridine 5'-monophosphate phosphohydrolase | H2O + dUMP => Phosphate + Deoxyuridine | cytosol | 3.1.3.5 | NC_019748_1_436623_435844 | -
Xanthosine 5'-phosphate phosphohydrolase | H2O + XMP => Phosphate + Xanthosine | cytosol | 3.1.3.5 | NC_019748_1_436623_435844 | -
5'-ribonucleotide phosphohydrolase | H2O + 5'-Ribonucleotide => Phosphate + H+ + Ribonucleoside | cytosol | 3.1.3.5 | NC_019748_1_436623_435844 | -
5'-nucleotidase (dIMP) | H2O + dIMP => Phosphate + Deoxyinosine | cytosol | 3.1.3.5 | NC_019748_1_436623_435844 | -

Genes: NC_019748_1_436623_435844, NC_019748_1_4542813_4541095, NC_019748_1_170073_168559, NC_019748_1_2740869_2739424, NC_019748_1_2811895_2810153, NC_019748_1_4546571_4545315

Subsystem: pyridine nucleotide cycling (plants)